Valine, leucine and isoleucine degradation in Rhodotorula toruloides NP11
Subsystem of Rhodosporidium toruloides-GEM_v1.3.0 (SysBioChalmers/MESBcourse), a genome-scale metabolic model of Rhodotorula toruloides NP11. It holds 116 reactions and 25 genes.
The model file names no subsystems; reactions are grouped by the subsystem or pathway that their identifiers have in BiGG, VMH, KEGG or MetaCyc, so a group may be only a fragment of its pathway.

reaction | equation | compartment | EC | gene rule | PMID
r_0029: 2-oxo-4-methyl-3-carboxypentanoate decarboxylation | 0.00935725 prot_M7WE11 + (2S)-2-isopropyl-3-oxosuccinate + H+ => 4-methyl-2-oxopentanoate + CO2 | cytoplasm | 2.6.1.42 | RHTO_05760 | -
r_0699_REV: leucine transaminase (reversible) | 0.0107587 prot_M7WE11 + 4-methyl-2-oxopentanoate + L-glutamate => 2-oxoglutarate + L-leucine | cytoplasm | 2.6.1.42 | RHTO_05760 | -
r_0068: 4-aminobutyrate transaminase | 0.339182 prot_M7XPG3 + 2-oxoglutarate + gamma-aminobutyrate => L-glutamate + succinic semialdehyde | cytoplasm | 2.6.1.19 | RHTO_00202 | -
r_0663_REV: isoleucine transaminase (reversible) | 0.0107587 prot_M7WE11 + (S)-3-methyl-2-oxopentanoate + L-glutamate => 2-oxoglutarate + L-isoleucine | cytoplasm | 2.6.1.42 | RHTO_05760 | -
r_0663: isoleucine transaminase | 0.0107587 prot_M7WE11 + 2-oxoglutarate + L-isoleucine => (S)-3-methyl-2-oxopentanoate + L-glutamate | cytoplasm | 2.6.1.42 | RHTO_05760 | -
r_1087_REV: valine transaminase (reversible) | 0.0107587 prot_M7WE11 + 3-methyl-2-oxobutanoate + L-glutamate => 2-oxoglutarate + L-valine | cytoplasm | 2.6.1.42 | RHTO_05760 | -
r_0699: leucine transaminase | 0.0128792 prot_M7WE11 + 2-oxoglutarate + L-leucine => 4-methyl-2-oxopentanoate + L-glutamate | cytoplasm | 2.6.1.42 | RHTO_05760 | -
r_1087: valine transaminase | 0.00935725 prot_M7WE11 + 2-oxoglutarate + L-valine => 3-methyl-2-oxobutanoate + L-glutamate | cytoplasm | 2.6.1.42 | RHTO_05760 | -
r_0030: 2-oxo-4-methyl-3-carboxypentanoate decarboxylation | 0.0106978 prot_M7WQ90 [cytoplasm] + (2S)-2-isopropyl-3-oxosuccinate [mitochondrion] + H+ [mitochondrion] => 4-methyl-2-oxopentanoate [mitochondrion] + CO2 [mitochondrion] | several | 2.6.1.42 | RHTO_08045 | -
r_0700_REV: leucine transaminase (reversible) | 0.0123 prot_M7WQ90 [cytoplasm] + 4-methyl-2-oxopentanoate [mitochondrion] + L-glutamate [mitochondrion] => 2-oxoglutarate [mitochondrion] + L-leucine [mitochondrion] | several | 2.6.1.42 | RHTO_08045 | -
r_0664: isoleucine transaminase | 0.0123 prot_M7WQ90 [cytoplasm] + 2-oxoglutarate [mitochondrion] + L-isoleucine [mitochondrion] => (S)-3-methyl-2-oxopentanoate [mitochondrion] + L-glutamate [mitochondrion] | several | 2.6.1.42 | RHTO_08045 | -
r_0664_REV: isoleucine transaminase (reversible) | 0.0123 prot_M7WQ90 [cytoplasm] + (S)-3-methyl-2-oxopentanoate [mitochondrion] + L-glutamate [mitochondrion] => 2-oxoglutarate [mitochondrion] + L-isoleucine [mitochondrion] | several | 2.6.1.42 | RHTO_08045 | -
r_0700: leucine transaminase | 0.0147244 prot_M7WQ90 [cytoplasm] + 2-oxoglutarate [mitochondrion] + L-leucine [mitochondrion] => 4-methyl-2-oxopentanoate [mitochondrion] + L-glutamate [mitochondrion] | several | 2.6.1.42 | RHTO_08045 | -
r_1088_REV: valine transaminase, mitochondiral (reversible) | 0.0123 prot_M7WQ90 [cytoplasm] + 3-methyl-2-oxobutanoate [mitochondrion] + L-glutamate [mitochondrion] => 2-oxoglutarate [mitochondrion] + L-valine [mitochondrion] | several | 2.6.1.42 | RHTO_08045 | -
r_0832: oxoglutarate dehydrogenase (lipoamide) | 0.0218152 prot_M7WKF8 [cytoplasm] + 0.0224589 prot_M7WR40 [cytoplasm] + 0.0490502 prot_M7XGI7 [cytoplasm] + 2-oxoglutarate [mitochondrion] + H+ [mitochondrion] + lipoamide [mitochondrion] => CO2 [mitochondrion] + S(8)-succinyldihydrolipoamide [mitochondrion] | several | 1.2.4.2, 1.8.1.4, 2.3.1.61 | RHTO_02312 and RHTO_07893 and RHTO_07860 | -
r_0831: oxoglutarate dehydrogenase (dihydrolipoamide S-succinyltransferase) | 0.153208 prot_M7WKF8 [cytoplasm] + 0.157729 prot_M7WR40 [cytoplasm] + 0.344479 prot_M7XGI7 [cytoplasm] + CoA [mitochondrion] + S(8)-succinyldihydrolipoamide [mitochondrion] => dihydrolipoamide [mitochondrion] + succinyl-CoA [mitochondrion] | several | 1.2.4.2, 1.8.1.4, 2.3.1.61 | RHTO_02312 and RHTO_07893 and RHTO_07860 | -
r_0505_EXP_1: glycine-cleavage complex (lipoamide) | 0.0157487 prot_M7WKF8 [cytoplasm] + 0.0331856 prot_M7WPA9 [cytoplasm] + 0.0162134 prot_M7WR40 [cytoplasm] + dihydrolipoamide [mitochondrion] + NAD [mitochondrion] => H+ [mitochondrion] + lipoamide [mitochondrion] + NADH [mitochondrion] | several | 1.2.4.2, 1.4.4.2, 1.8.1.4, 2.1.2.10, 2.3.1.61 | RHTO_02312 and RHTO_07893 and RHTO_04225 | -
r_0504: glycine-cleavage complex (lipoamide) | 0.0224589 prot_M7WR40 [cytoplasm] + 0.0500257 prot_M7X0P4 [cytoplasm] + 0.00749315 prot_M7X413 [cytoplasm] + 0.019557 prot_M7XCY6 [cytoplasm] + H+ [mitochondrion] + L-glycine [mitochondrion] + lipoamide [mitochondrion] => CO2 [mitochondrion] + S(8)-aminomethyldihydrolipoamide [mitochondrion] | several | 1.4.4.2, 1.8.1.4, 2.1.2.10 | RHTO_02808 and RHTO_01709 and RHTO_07893 and RHTO_06925 | -
r_0509: glycine-cleavage system (lipoamide) | 0.0162134 prot_M7WR40 [cytoplasm] + 0.0361142 prot_M7X0P4 [cytoplasm] + 0.00540941 prot_M7X413 [cytoplasm] + 0.0141185 prot_M7XCY6 [cytoplasm] + S(8)-aminomethyldihydrolipoamide [mitochondrion] + THF [mitochondrion] => 5,10-methylenetetrahydrofolate [mitochondrion] + ammonium [mitochondrion] + dihydrolipoamide [mitochondrion] | several | 1.4.4.2, 1.8.1.4, 2.1.2.10 | RHTO_02808 and RHTO_01709 and RHTO_07893 and RHTO_06925 | -
r_0505_EXP_2: glycine-cleavage complex (lipoamide) | 0.0157487 prot_M7WKF8 [cytoplasm] + 0.0162134 prot_M7WR40 [cytoplasm] + 0.03541 prot_M7XGI7 [cytoplasm] + dihydrolipoamide [mitochondrion] + NAD [mitochondrion] => H+ [mitochondrion] + lipoamide [mitochondrion] + NADH [mitochondrion] | several | 1.2.4.2, 1.4.4.2, 1.8.1.4, 2.1.2.10, 2.3.1.61 | RHTO_02312 and RHTO_07893 and RHTO_07860 | -
r_0505_EXP_3: glycine-cleavage complex (lipoamide) | 0.0162134 prot_M7WR40 [cytoplasm] + 0.0361142 prot_M7X0P4 [cytoplasm] + 0.00540941 prot_M7X413 [cytoplasm] + 0.0141185 prot_M7XCY6 [cytoplasm] + dihydrolipoamide [mitochondrion] + NAD [mitochondrion] => H+ [mitochondrion] + lipoamide [mitochondrion] + NADH [mitochondrion] | several | 1.2.4.2, 1.4.4.2, 1.8.1.4, 2.1.2.10, 2.3.1.61 | RHTO_02808 and RHTO_01709 and RHTO_07893 and RHTO_06925 | -
r_0505_EXP_4: glycine-cleavage complex (lipoamide) | 23.2419 prot_M7XGI7 [cytoplasm] + dihydrolipoamide [mitochondrion] + NAD [mitochondrion] => H+ [mitochondrion] + lipoamide [mitochondrion] + NADH [mitochondrion] | several | 1.2.4.2, 1.4.4.2, 1.8.1.4, 2.1.2.10, 2.3.1.61 | RHTO_07860 | -
r_1088: valine transaminase, mitochondiral | 0.0106978 prot_M7WQ90 [cytoplasm] + 2-oxoglutarate [mitochondrion] + L-valine [mitochondrion] => 3-methyl-2-oxobutanoate [mitochondrion] + L-glutamate [mitochondrion] | several | 2.6.1.42 | RHTO_08045 | -
r_0100_EXP_1: acetyl-CoA C-acyltransferase (palmitoyl-CoA) | 0.83277 prot_M7WZ16 [cytoplasm] + 3-oxooctadecanoyl-CoA [peroxisome] + CoA [peroxisome] => acetyl-CoA [peroxisome] + palmitoyl-CoA [peroxisome] | several | 2.3.1.16 | RHTO_00300 | -
r_0100_EXP_2: acetyl-CoA C-acyltransferase (palmitoyl-CoA) | 0.823292 prot_M7X456 [cytoplasm] + 3-oxooctadecanoyl-CoA [peroxisome] + CoA [peroxisome] => acetyl-CoA [peroxisome] + palmitoyl-CoA [peroxisome] | several | 2.3.1.16 | RHTO_02848 | -
r_0100_EXP_3: acetyl-CoA C-acyltransferase (palmitoyl-CoA) | 0.824099 prot_M7XHL1 [cytoplasm] + 3-oxooctadecanoyl-CoA [peroxisome] + CoA [peroxisome] => acetyl-CoA [peroxisome] + palmitoyl-CoA [peroxisome] | several | 2.3.1.16 | RHTO_07118 | -
r_0101_EXP_1: acetyl-CoA C-acyltransferase (tetracosanoyl-CoA) | 0.83277 prot_M7WZ16 [cytoplasm] + 3-oxohexacosanoyl-CoA [peroxisome] + CoA [peroxisome] => acetyl-CoA [peroxisome] + tetracosanoyl-CoA [peroxisome] | several | 2.3.1.16 | RHTO_00300 | -
r_0101_EXP_2: acetyl-CoA C-acyltransferase (tetracosanoyl-CoA) | 0.823292 prot_M7X456 [cytoplasm] + 3-oxohexacosanoyl-CoA [peroxisome] + CoA [peroxisome] => acetyl-CoA [peroxisome] + tetracosanoyl-CoA [peroxisome] | several | 2.3.1.16 | RHTO_02848 | -
r_0101_EXP_3: acetyl-CoA C-acyltransferase (tetracosanoyl-CoA) | 0.824099 prot_M7XHL1 [cytoplasm] + 3-oxohexacosanoyl-CoA [peroxisome] + CoA [peroxisome] => acetyl-CoA [peroxisome] + tetracosanoyl-CoA [peroxisome] | several | 2.3.1.16 | RHTO_07118 | -
r_0102_EXP_1: acetyl-CoA C-acyltransferase (myristoyl-CoA) | 0.83277 prot_M7WZ16 [cytoplasm] + 3-oxopalmitoyl-CoA [peroxisome] + CoA [peroxisome] => acetyl-CoA [peroxisome] + myristoyl-CoA [peroxisome] | several | 2.3.1.16 | RHTO_00300 | -
r_0102_EXP_2: acetyl-CoA C-acyltransferase (myristoyl-CoA) | 0.823292 prot_M7X456 [cytoplasm] + 3-oxopalmitoyl-CoA [peroxisome] + CoA [peroxisome] => acetyl-CoA [peroxisome] + myristoyl-CoA [peroxisome] | several | 2.3.1.16 | RHTO_02848 | -
r_0102_EXP_3: acetyl-CoA C-acyltransferase (myristoyl-CoA) | 0.824099 prot_M7XHL1 [cytoplasm] + 3-oxopalmitoyl-CoA [peroxisome] + CoA [peroxisome] => acetyl-CoA [peroxisome] + myristoyl-CoA [peroxisome] | several | 2.3.1.16 | RHTO_07118 | -
r_0103: acetyl-CoA C-acetyltransferase | 11.523 prot_M7WL18 + 2 acetyl-CoA => acetoacetyl-CoA + CoA | cytoplasm | 2.3.1.9 | RHTO_02048 | -
r_0559: hydroxymethylglutaryl CoA synthase | 3.22669 prot_M7XBA0 + acetoacetyl-CoA + acetyl-CoA + H2O => 3-hydroxy-3-methylglutaryl-CoA + CoA + H+ | cytoplasm | 2.3.3.10 | RHTO_02305 | -
r_0105_EXP_1: acetyl-CoA C-acyltransferase (lauroyl-CoA) | 0.83277 prot_M7WZ16 [cytoplasm] + 3-oxotetradecanoyl-CoA [peroxisome] + CoA [peroxisome] => acetyl-CoA [peroxisome] + lauroyl-CoA [peroxisome] | several | 2.3.1.16 | RHTO_00300 | -
r_0105_EXP_2: acetyl-CoA C-acyltransferase (lauroyl-CoA) | 0.823292 prot_M7X456 [cytoplasm] + 3-oxotetradecanoyl-CoA [peroxisome] + CoA [peroxisome] => acetyl-CoA [peroxisome] + lauroyl-CoA [peroxisome] | several | 2.3.1.16 | RHTO_02848 | -
r_0105_EXP_3: acetyl-CoA C-acyltransferase (lauroyl-CoA) | 0.824099 prot_M7XHL1 [cytoplasm] + 3-oxotetradecanoyl-CoA [peroxisome] + CoA [peroxisome] => acetyl-CoA [peroxisome] + lauroyl-CoA [peroxisome] | several | 2.3.1.16 | RHTO_07118 | -
r_0106_EXP_1: acetyl-CoA C-acyltransferase (octanoyl-CoA) | 0.83277 prot_M7WZ16 [cytoplasm] + 3-oxodecanoyl-CoA [peroxisome] + CoA [peroxisome] => acetyl-CoA [peroxisome] + octanoyl-CoA [peroxisome] | several | 2.3.1.16 | RHTO_00300 | -
r_0106_EXP_2: acetyl-CoA C-acyltransferase (octanoyl-CoA) | 0.823292 prot_M7X456 [cytoplasm] + 3-oxodecanoyl-CoA [peroxisome] + CoA [peroxisome] => acetyl-CoA [peroxisome] + octanoyl-CoA [peroxisome] | several | 2.3.1.16 | RHTO_02848 | -
r_0106_EXP_3: acetyl-CoA C-acyltransferase (octanoyl-CoA) | 0.824099 prot_M7XHL1 [cytoplasm] + 3-oxodecanoyl-CoA [peroxisome] + CoA [peroxisome] => acetyl-CoA [peroxisome] + octanoyl-CoA [peroxisome] | several | 2.3.1.16 | RHTO_07118 | -
r_0107_EXP_1: acetyl-CoA C-acyltransferase (decanoyl-CoA) | 0.83277 prot_M7WZ16 [cytoplasm] + 3-oxolauroyl-CoA [peroxisome] + CoA [peroxisome] => acetyl-CoA [peroxisome] + decanoyl-CoA [peroxisome] | several | 2.3.1.16 | RHTO_00300 | -
r_0107_EXP_2: acetyl-CoA C-acyltransferase (decanoyl-CoA) | 0.823292 prot_M7X456 [cytoplasm] + 3-oxolauroyl-CoA [peroxisome] + CoA [peroxisome] => acetyl-CoA [peroxisome] + decanoyl-CoA [peroxisome] | several | 2.3.1.16 | RHTO_02848 | -
r_0107_EXP_3: acetyl-CoA C-acyltransferase (decanoyl-CoA) | 0.824099 prot_M7XHL1 [cytoplasm] + 3-oxolauroyl-CoA [peroxisome] + CoA [peroxisome] => acetyl-CoA [peroxisome] + decanoyl-CoA [peroxisome] | several | 2.3.1.16 | RHTO_07118 | -
r_0173_EXP_1: aldehyde dehydrogenase (acetaldehyde, NADP) | 18.9004 prot_M7WN91 + acetaldehyde + H2O + NADP(+) => acetate + 2 H+ + NADPH | cytoplasm | 1.2.1.4 | RHTO_04310 | -
r_0173_EXP_2: aldehyde dehydrogenase (acetaldehyde, NADP) | 21.3267 prot_M7X6W7 + acetaldehyde + H2O + NADP(+) => acetate + 2 H+ + NADPH | cytoplasm | 1.2.1.4 | RHTO_04425 | -
r_0173_EXP_3: aldehyde dehydrogenase (acetaldehyde, NADP) | 20.1433 prot_M7WKL7 + acetaldehyde + H2O + NADP(+) => acetate + 2 H+ + NADPH | cytoplasm | 1.2.1.4 | RHTO_05838 | -
r_0174_EXP_1: aldehyde dehydrogenase (acetylaldehyde, NAD) | 0.0910196 prot_M7WSZ7 [cytoplasm] + acetaldehyde [mitochondrion] + H2O [mitochondrion] + NAD [mitochondrion] => acetate [mitochondrion] + 2 H+ [mitochondrion] + NADH [mitochondrion] | several | 1.2.1.5 | RHTO_02062 | -
r_0174_EXP_2: aldehyde dehydrogenase (acetylaldehyde, NAD) | 0.394855 prot_M7WN91 [cytoplasm] + acetaldehyde [mitochondrion] + H2O [mitochondrion] + NAD [mitochondrion] => acetate [mitochondrion] + 2 H+ [mitochondrion] + NADH [mitochondrion] | several | 1.2.1.5 | RHTO_04310 | -
r_0174_EXP_3: aldehyde dehydrogenase (acetylaldehyde, NAD) | 0.445543 prot_M7X6W7 [cytoplasm] + acetaldehyde [mitochondrion] + H2O [mitochondrion] + NAD [mitochondrion] => acetate [mitochondrion] + 2 H+ [mitochondrion] + NADH [mitochondrion] | several | 1.2.1.5 | RHTO_04425 | -
r_0174_EXP_4: aldehyde dehydrogenase (acetylaldehyde, NAD) | 0.420822 prot_M7WKL7 [cytoplasm] + acetaldehyde [mitochondrion] + H2O [mitochondrion] + NAD [mitochondrion] => acetate [mitochondrion] + 2 H+ [mitochondrion] + NADH [mitochondrion] | several | 1.2.1.5 | RHTO_05838 | -
r_0175_EXP_1: aldehyde dehydrogenase (acetylaldehyde, NADP) | 0.0910196 prot_M7WSZ7 [cytoplasm] + acetaldehyde [mitochondrion] + H2O [mitochondrion] + NADP(+) [mitochondrion] => acetate [mitochondrion] + 2 H+ [mitochondrion] + NADPH [mitochondrion] | several | 1.2.1.5 | RHTO_02062 | -
r_0175_EXP_2: aldehyde dehydrogenase (acetylaldehyde, NADP) | 0.394855 prot_M7WN91 [cytoplasm] + acetaldehyde [mitochondrion] + H2O [mitochondrion] + NADP(+) [mitochondrion] => acetate [mitochondrion] + 2 H+ [mitochondrion] + NADPH [mitochondrion] | several | 1.2.1.5 | RHTO_04310 | -
r_0175_EXP_3: aldehyde dehydrogenase (acetylaldehyde, NADP) | 0.445543 prot_M7X6W7 [cytoplasm] + acetaldehyde [mitochondrion] + H2O [mitochondrion] + NADP(+) [mitochondrion] => acetate [mitochondrion] + 2 H+ [mitochondrion] + NADPH [mitochondrion] | several | 1.2.1.5 | RHTO_04425 | -
r_0175_EXP_4: aldehyde dehydrogenase (acetylaldehyde, NADP) | 0.420822 prot_M7WKL7 [cytoplasm] + acetaldehyde [mitochondrion] + H2O [mitochondrion] + NADP(+) [mitochondrion] => acetate [mitochondrion] + 2 H+ [mitochondrion] + NADPH [mitochondrion] | several | 1.2.1.5 | RHTO_05838 | -
r_0176_EXP_1: aldehyde dehydrogenase (indole-3-acetaldehyde, NAD) | 0.0910196 prot_M7WSZ7 [cytoplasm] + H2O [mitochondrion] + indol-3-ylacetaldehyde [mitochondrion] + NAD [mitochondrion] => 2 H+ [mitochondrion] + indole-3-acetate [mitochondrion] + NADH [mitochondrion] | several | 1.2.1.5 | RHTO_02062 | -
r_0176_EXP_2: aldehyde dehydrogenase (indole-3-acetaldehyde, NAD) | 0.267458 prot_M7WN91 [cytoplasm] + H2O [mitochondrion] + indol-3-ylacetaldehyde [mitochondrion] + NAD [mitochondrion] => 2 H+ [mitochondrion] + indole-3-acetate [mitochondrion] + NADH [mitochondrion] | several | 1.2.1.5 | RHTO_04310 | -
r_0176_EXP_3: aldehyde dehydrogenase (indole-3-acetaldehyde, NAD) | 0.301792 prot_M7X6W7 [cytoplasm] + H2O [mitochondrion] + indol-3-ylacetaldehyde [mitochondrion] + NAD [mitochondrion] => 2 H+ [mitochondrion] + indole-3-acetate [mitochondrion] + NADH [mitochondrion] | several | 1.2.1.5 | RHTO_04425 | -
r_0176_EXP_4: aldehyde dehydrogenase (indole-3-acetaldehyde, NAD) | 0.285047 prot_M7WKL7 [cytoplasm] + H2O [mitochondrion] + indol-3-ylacetaldehyde [mitochondrion] + NAD [mitochondrion] => 2 H+ [mitochondrion] + indole-3-acetate [mitochondrion] + NADH [mitochondrion] | several | 1.2.1.5 | RHTO_05838 | -
r_0177_EXP_1: aldehyde dehydrogenase (indole-3-acetaldehyde, NADP) | 3.13612 prot_M7WN91 + H2O + indol-3-ylacetaldehyde + NADP(+) => 2 H+ + indole-3-acetate + NADPH | cytoplasm | 1.2.1.4 | RHTO_04310 | -
r_0177_EXP_2: aldehyde dehydrogenase (indole-3-acetaldehyde, NADP) | 3.53872 prot_M7X6W7 + H2O + indol-3-ylacetaldehyde + NADP(+) => 2 H+ + indole-3-acetate + NADPH | cytoplasm | 1.2.1.4 | RHTO_04425 | -
r_0177_EXP_3: aldehyde dehydrogenase (indole-3-acetaldehyde, NADP) | 3.34237 prot_M7WKL7 + H2O + indol-3-ylacetaldehyde + NADP(+) => 2 H+ + indole-3-acetate + NADPH | cytoplasm | 1.2.1.4 | RHTO_05838 | -
r_0178_EXP_1: aldehyde dehydrogenase (indole-3-acetaldehyde, NADP) | 0.0910196 prot_M7WSZ7 [cytoplasm] + H2O [mitochondrion] + indol-3-ylacetaldehyde [mitochondrion] + NADP(+) [mitochondrion] => 2 H+ [mitochondrion] + indole-3-acetate [mitochondrion] + NADPH [mitochondrion] | several | 1.2.1.5 | RHTO_02062 | -
r_0178_EXP_2: aldehyde dehydrogenase (indole-3-acetaldehyde, NADP) | 0.267458 prot_M7WN91 [cytoplasm] + H2O [mitochondrion] + indol-3-ylacetaldehyde [mitochondrion] + NADP(+) [mitochondrion] => 2 H+ [mitochondrion] + indole-3-acetate [mitochondrion] + NADPH [mitochondrion] | several | 1.2.1.5 | RHTO_04310 | -
r_0178_EXP_3: aldehyde dehydrogenase (indole-3-acetaldehyde, NADP) | 0.301792 prot_M7X6W7 [cytoplasm] + H2O [mitochondrion] + indol-3-ylacetaldehyde [mitochondrion] + NADP(+) [mitochondrion] => 2 H+ [mitochondrion] + indole-3-acetate [mitochondrion] + NADPH [mitochondrion] | several | 1.2.1.5 | RHTO_04425 | -
r_0178_EXP_4: aldehyde dehydrogenase (indole-3-acetaldehyde, NADP) | 0.285047 prot_M7WKL7 [cytoplasm] + H2O [mitochondrion] + indol-3-ylacetaldehyde [mitochondrion] + NADP(+) [mitochondrion] => 2 H+ [mitochondrion] + indole-3-acetate [mitochondrion] + NADPH [mitochondrion] | several | 1.2.1.5 | RHTO_05838 | -
r_0201_EXP_1: Aminobutyraldehyde dehydrogenase | 0.0910196 prot_M7WSZ7 [cytoplasm] + 4-aminobutanal [mitochondrion] + H2O [mitochondrion] + NAD [mitochondrion] => gamma-aminobutyrate [mitochondrion] + 2 H+ [mitochondrion] + NADH [mitochondrion] | several | 1.2.1.5 | RHTO_02062 | -
r_0201_EXP_2: Aminobutyraldehyde dehydrogenase | 0.267458 prot_M7WN91 [cytoplasm] + 4-aminobutanal [mitochondrion] + H2O [mitochondrion] + NAD [mitochondrion] => gamma-aminobutyrate [mitochondrion] + 2 H+ [mitochondrion] + NADH [mitochondrion] | several | 1.2.1.5 | RHTO_04310 | -
r_0201_EXP_3: Aminobutyraldehyde dehydrogenase | 0.301792 prot_M7X6W7 [cytoplasm] + 4-aminobutanal [mitochondrion] + H2O [mitochondrion] + NAD [mitochondrion] => gamma-aminobutyrate [mitochondrion] + 2 H+ [mitochondrion] + NADH [mitochondrion] | several | 1.2.1.5 | RHTO_04425 | -
r_0201_EXP_4: Aminobutyraldehyde dehydrogenase | 0.285047 prot_M7WKL7 [cytoplasm] + 4-aminobutanal [mitochondrion] + H2O [mitochondrion] + NAD [mitochondrion] => gamma-aminobutyrate [mitochondrion] + 2 H+ [mitochondrion] + NADH [mitochondrion] | several | 1.2.1.5 | RHTO_05838 | -
r_0501: glycine cleavage system | 0.0162134 prot_M7WR40 [cytoplasm] + 0.0361142 prot_M7X0P4 [cytoplasm] + 0.00540941 prot_M7X413 [cytoplasm] + 0.0141185 prot_M7XCY6 [cytoplasm] + L-glycine [mitochondrion] + NAD [mitochondrion] + THF [mitochondrion] => 5,10-methylenetetrahydrofolate [mitochondrion] + ammonium [mitochondrion] + CO2 [mitochondrion] + NADH [mitochondrion] | several | 1.4.4.2, 1.8.1.4, 2.1.2.10 | RHTO_02808 and RHTO_01709 and RHTO_07893 and RHTO_06925 | -
r_0961: pyruvate dehydrogenase | 0.035072 prot_M7WIG9 [cytoplasm] + 0.0299914 prot_M7WR40 [cytoplasm] + 0.0272148 prot_M7WTI0 [cytoplasm] + 0.024549 prot_M7WZJ7 [cytoplasm] + 0.0188037 prot_M7XMA7 [cytoplasm] + CoA [mitochondrion] + NAD [mitochondrion] + pyruvate [mitochondrion] => acetyl-CoA [mitochondrion] + CO2 [mitochondrion] + NADH [mitochondrion] | several | 1.2.4.1, 1.8.1.4, 2.3.1.12 | RHTO_07250 and RHTO_01852 and RHTO_07893 and RHTO_01754 and RHTO_03543 | -
r_0104: acetyl-CoA C-acetyltransferase | 11.523 prot_M7WL18 [cytoplasm] + 2 acetyl-CoA [mitochondrion] => acetoacetyl-CoA [mitochondrion] + CoA [mitochondrion] | several | 2.3.1.9 | RHTO_02048 | -
r_0560: hydroxymethylglutaryl CoA synthase | 3.22669 prot_M7XBA0 [cytoplasm] + acetoacetyl-CoA [mitochondrion] + acetyl-CoA [mitochondrion] + H2O [mitochondrion] => 3-hydroxy-3-methylglutaryl-CoA [mitochondrion] + CoA [mitochondrion] + H+ [mitochondrion] | several | 2.3.3.10 | RHTO_02305 | -
r_1030: tetrahydrofolate aminomethyltransferase | 0.0162134 prot_M7WR40 [cytoplasm] + 0.0361142 prot_M7X0P4 [cytoplasm] + 0.00540941 prot_M7X413 [cytoplasm] + 0.0141185 prot_M7XCY6 [cytoplasm] + 5,10-methenyl-THF [mitochondrion] + H2O [mitochondrion] => 5-formyltetrahydrofolic acid [mitochondrion] + H+ [mitochondrion] | several | 1.4.4.2, 1.8.1.4, 2.1.2.10 | RHTO_02808 and RHTO_01709 and RHTO_07893 and RHTO_06925 | -
r_2283_EXP_1: acetyl-CoA C-acyltransferase (acetyl-CoA) | 0.83277 prot_M7WZ16 [cytoplasm] + CoA [peroxisome] + acetoacetyl-CoA [peroxisome] => 2 acetyl-CoA [peroxisome] | several | 2.3.1.16 | RHTO_00300 | -
r_2283_EXP_2: acetyl-CoA C-acyltransferase (acetyl-CoA) | 0.823292 prot_M7X456 [cytoplasm] + CoA [peroxisome] + acetoacetyl-CoA [peroxisome] => 2 acetyl-CoA [peroxisome] | several | 2.3.1.16 | RHTO_02848 | -
r_2283_EXP_3: acetyl-CoA C-acyltransferase (acetyl-CoA) | 0.824099 prot_M7XHL1 [cytoplasm] + CoA [peroxisome] + acetoacetyl-CoA [peroxisome] => 2 acetyl-CoA [peroxisome] | several | 2.3.1.16 | RHTO_07118 | -
r_2284_EXP_1: acetyl-CoA C-acyltransferase (butanoyl-CoA) | 0.83277 prot_M7WZ16 [cytoplasm] + CoA [peroxisome] + 3-oxohexanoyl-CoA [peroxisome] => acetyl-CoA [peroxisome] + butanoyl-CoA [peroxisome] | several | 2.3.1.16 | RHTO_00300 | -
r_2284_EXP_2: acetyl-CoA C-acyltransferase (butanoyl-CoA) | 0.823292 prot_M7X456 [cytoplasm] + CoA [peroxisome] + 3-oxohexanoyl-CoA [peroxisome] => acetyl-CoA [peroxisome] + butanoyl-CoA [peroxisome] | several | 2.3.1.16 | RHTO_02848 | -
r_2284_EXP_3: acetyl-CoA C-acyltransferase (butanoyl-CoA) | 0.824099 prot_M7XHL1 [cytoplasm] + CoA [peroxisome] + 3-oxohexanoyl-CoA [peroxisome] => acetyl-CoA [peroxisome] + butanoyl-CoA [peroxisome] | several | 2.3.1.16 | RHTO_07118 | -
r_2285_EXP_1: acetyl-CoA C-acyltransferase (hexanoyl-CoA) | 0.83277 prot_M7WZ16 [cytoplasm] + CoA [peroxisome] + 3-oxooctanoyl-CoA [peroxisome] => acetyl-CoA [peroxisome] + hexanoyl-CoA [peroxisome] | several | 2.3.1.16 | RHTO_00300 | -
r_2285_EXP_2: acetyl-CoA C-acyltransferase (hexanoyl-CoA) | 0.823292 prot_M7X456 [cytoplasm] + CoA [peroxisome] + 3-oxooctanoyl-CoA [peroxisome] => acetyl-CoA [peroxisome] + hexanoyl-CoA [peroxisome] | several | 2.3.1.16 | RHTO_02848 | -
r_2285_EXP_3: acetyl-CoA C-acyltransferase (hexanoyl-CoA) | 0.824099 prot_M7XHL1 [cytoplasm] + CoA [peroxisome] + 3-oxooctanoyl-CoA [peroxisome] => acetyl-CoA [peroxisome] + hexanoyl-CoA [peroxisome] | several | 2.3.1.16 | RHTO_07118 | -
r_2286_EXP_1: acetyl-CoA C-acyltransferase (stearoyl-CoA) | 0.83277 prot_M7WZ16 [cytoplasm] + CoA [peroxisome] + 3-oxoicosanoyl-CoA [peroxisome] => acetyl-CoA [peroxisome] + stearoyl-CoA [peroxisome] | several | 2.3.1.16 | RHTO_00300 | -
r_2286_EXP_2: acetyl-CoA C-acyltransferase (stearoyl-CoA) | 0.823292 prot_M7X456 [cytoplasm] + CoA [peroxisome] + 3-oxoicosanoyl-CoA [peroxisome] => acetyl-CoA [peroxisome] + stearoyl-CoA [peroxisome] | several | 2.3.1.16 | RHTO_02848 | -
r_2286_EXP_3: acetyl-CoA C-acyltransferase (stearoyl-CoA) | 0.824099 prot_M7XHL1 [cytoplasm] + CoA [peroxisome] + 3-oxoicosanoyl-CoA [peroxisome] => acetyl-CoA [peroxisome] + stearoyl-CoA [peroxisome] | several | 2.3.1.16 | RHTO_07118 | -
r_2287_EXP_1: acetyl-CoA C-acyltransferase (icosanoyl-CoA) | 0.83277 prot_M7WZ16 [cytoplasm] + CoA [peroxisome] + 3-oxodocosanoyl-CoA [peroxisome] => acetyl-CoA [peroxisome] + icosanoyl-CoA [peroxisome] | several | 2.3.1.16 | RHTO_00300 | -
r_2287_EXP_2: acetyl-CoA C-acyltransferase (icosanoyl-CoA) | 0.823292 prot_M7X456 [cytoplasm] + CoA [peroxisome] + 3-oxodocosanoyl-CoA [peroxisome] => acetyl-CoA [peroxisome] + icosanoyl-CoA [peroxisome] | several | 2.3.1.16 | RHTO_02848 | -
r_2287_EXP_3: acetyl-CoA C-acyltransferase (icosanoyl-CoA) | 0.824099 prot_M7XHL1 [cytoplasm] + CoA [peroxisome] + 3-oxodocosanoyl-CoA [peroxisome] => acetyl-CoA [peroxisome] + icosanoyl-CoA [peroxisome] | several | 2.3.1.16 | RHTO_07118 | -
r_2288_EXP_1: acetyl-CoA C-acyltransferase (docosanoyl-CoA) | 0.83277 prot_M7WZ16 [cytoplasm] + CoA [peroxisome] + 3-oxotetracosanoyl-CoA [peroxisome] => acetyl-CoA [peroxisome] + docosanoyl-CoA [peroxisome] | several | 2.3.1.16 | RHTO_00300 | -
r_2288_EXP_2: acetyl-CoA C-acyltransferase (docosanoyl-CoA) | 0.823292 prot_M7X456 [cytoplasm] + CoA [peroxisome] + 3-oxotetracosanoyl-CoA [peroxisome] => acetyl-CoA [peroxisome] + docosanoyl-CoA [peroxisome] | several | 2.3.1.16 | RHTO_02848 | -
r_2288_EXP_3: acetyl-CoA C-acyltransferase (docosanoyl-CoA) | 0.824099 prot_M7XHL1 [cytoplasm] + CoA [peroxisome] + 3-oxotetracosanoyl-CoA [peroxisome] => acetyl-CoA [peroxisome] + docosanoyl-CoA [peroxisome] | several | 2.3.1.16 | RHTO_07118 | -
r_2289_EXP_1: acetyl-CoA C-acyltransferase (cis-tetradec-7-enoyl-CoA) | 0.83277 prot_M7WZ16 [cytoplasm] + CoA [peroxisome] + 3-oxo-cis-hexadec-9-enoyl-CoA [peroxisome] => acetyl-CoA [peroxisome] + cis-tetradec-7-enoyl-CoA [peroxisome] | several | 2.3.1.16 | RHTO_00300 | -
r_2289_EXP_2: acetyl-CoA C-acyltransferase (cis-tetradec-7-enoyl-CoA) | 0.823292 prot_M7X456 [cytoplasm] + CoA [peroxisome] + 3-oxo-cis-hexadec-9-enoyl-CoA [peroxisome] => acetyl-CoA [peroxisome] + cis-tetradec-7-enoyl-CoA [peroxisome] | several | 2.3.1.16 | RHTO_02848 | -
r_2289_EXP_3: acetyl-CoA C-acyltransferase (cis-tetradec-7-enoyl-CoA) | 0.824099 prot_M7XHL1 [cytoplasm] + CoA [peroxisome] + 3-oxo-cis-hexadec-9-enoyl-CoA [peroxisome] => acetyl-CoA [peroxisome] + cis-tetradec-7-enoyl-CoA [peroxisome] | several | 2.3.1.16 | RHTO_07118 | -
r_2290_EXP_1: acetyl-CoA C-acyltransferase (cis-dodec-5-enoyl-CoA) | 0.83277 prot_M7WZ16 [cytoplasm] + CoA [peroxisome] + 3-oxo-cis-tetradec-7-enoyl-CoA [peroxisome] => acetyl-CoA [peroxisome] + cis-dodec-5-enoyl-CoA [peroxisome] | several | 2.3.1.16 | RHTO_00300 | -
r_2290_EXP_2: acetyl-CoA C-acyltransferase (cis-dodec-5-enoyl-CoA) | 0.823292 prot_M7X456 [cytoplasm] + CoA [peroxisome] + 3-oxo-cis-tetradec-7-enoyl-CoA [peroxisome] => acetyl-CoA [peroxisome] + cis-dodec-5-enoyl-CoA [peroxisome] | several | 2.3.1.16 | RHTO_02848 | -
r_2290_EXP_3: acetyl-CoA C-acyltransferase (cis-dodec-5-enoyl-CoA) | 0.824099 prot_M7XHL1 [cytoplasm] + CoA [peroxisome] + 3-oxo-cis-tetradec-7-enoyl-CoA [peroxisome] => acetyl-CoA [peroxisome] + cis-dodec-5-enoyl-CoA [peroxisome] | several | 2.3.1.16 | RHTO_07118 | -
r_2291_EXP_1: acetyl-CoA C-acyltransferase (cis-dec-3-enoyl-CoA) | 0.83277 prot_M7WZ16 [cytoplasm] + CoA [peroxisome] + 3-oxo-cis-dodec-5-enoyl-CoA [peroxisome] => acetyl-CoA [peroxisome] + cis-dec-3-enoyl-CoA [peroxisome] | several | 2.3.1.16 | RHTO_00300 | -
r_2291_EXP_2: acetyl-CoA C-acyltransferase (cis-dec-3-enoyl-CoA) | 0.823292 prot_M7X456 [cytoplasm] + CoA [peroxisome] + 3-oxo-cis-dodec-5-enoyl-CoA [peroxisome] => acetyl-CoA [peroxisome] + cis-dec-3-enoyl-CoA [peroxisome] | several | 2.3.1.16 | RHTO_02848 | -
r_2291_EXP_3: acetyl-CoA C-acyltransferase (cis-dec-3-enoyl-CoA) | 0.824099 prot_M7XHL1 [cytoplasm] + CoA [peroxisome] + 3-oxo-cis-dodec-5-enoyl-CoA [peroxisome] => acetyl-CoA [peroxisome] + cis-dec-3-enoyl-CoA [peroxisome] | several | 2.3.1.16 | RHTO_07118 | -
r_2292_EXP_1: acetyl-CoA C-acyltransferase (cis-hexadec-7-enoyl-CoA) | 0.83277 prot_M7WZ16 [cytoplasm] + CoA [peroxisome] + 3-oxo-cis-octadec-9-enoyl-CoA [peroxisome] => acetyl-CoA [peroxisome] + cis-hexadec-7-enoyl-CoA [peroxisome] | several | 2.3.1.16 | RHTO_00300 | -
r_2292_EXP_2: acetyl-CoA C-acyltransferase (cis-hexadec-7-enoyl-CoA) | 0.823292 prot_M7X456 [cytoplasm] + CoA [peroxisome] + 3-oxo-cis-octadec-9-enoyl-CoA [peroxisome] => acetyl-CoA [peroxisome] + cis-hexadec-7-enoyl-CoA [peroxisome] | several | 2.3.1.16 | RHTO_02848 | -
r_2292_EXP_3: acetyl-CoA C-acyltransferase (cis-hexadec-7-enoyl-CoA) | 0.824099 prot_M7XHL1 [cytoplasm] + CoA [peroxisome] + 3-oxo-cis-octadec-9-enoyl-CoA [peroxisome] => acetyl-CoA [peroxisome] + cis-hexadec-7-enoyl-CoA [peroxisome] | several | 2.3.1.16 | RHTO_07118 | -
r_2293_EXP_1: acetyl-CoA C-acyltransferase (cis-tetradec-5-enoyl-CoA) | 0.83277 prot_M7WZ16 [cytoplasm] + CoA [peroxisome] + 3-oxo-cis-hexadec-7-enoyl-CoA [peroxisome] => acetyl-CoA [peroxisome] + cis-tetradec-5-enoyl-CoA [peroxisome] | several | 2.3.1.16 | RHTO_00300 | -
r_2293_EXP_2: acetyl-CoA C-acyltransferase (cis-tetradec-5-enoyl-CoA) | 0.823292 prot_M7X456 [cytoplasm] + CoA [peroxisome] + 3-oxo-cis-hexadec-7-enoyl-CoA [peroxisome] => acetyl-CoA [peroxisome] + cis-tetradec-5-enoyl-CoA [peroxisome] | several | 2.3.1.16 | RHTO_02848 | -
r_2293_EXP_3: acetyl-CoA C-acyltransferase (cis-tetradec-5-enoyl-CoA) | 0.824099 prot_M7XHL1 [cytoplasm] + CoA [peroxisome] + 3-oxo-cis-hexadec-7-enoyl-CoA [peroxisome] => acetyl-CoA [peroxisome] + cis-tetradec-5-enoyl-CoA [peroxisome] | several | 2.3.1.16 | RHTO_07118 | -
r_2294_EXP_1: acetyl-CoA C-acyltransferase (cis-dodec-3-enoyl-CoA) | 0.83277 prot_M7WZ16 [cytoplasm] + CoA [peroxisome] + 3-oxo-cis-tetradec-5-enoyl-CoA [peroxisome] => acetyl-CoA [peroxisome] + cis-dodec-3-enoyl-CoA [peroxisome] | several | 2.3.1.16 | RHTO_00300 | -
r_2294_EXP_2: acetyl-CoA C-acyltransferase (cis-dodec-3-enoyl-CoA) | 0.823292 prot_M7X456 [cytoplasm] + CoA [peroxisome] + 3-oxo-cis-tetradec-5-enoyl-CoA [peroxisome] => acetyl-CoA [peroxisome] + cis-dodec-3-enoyl-CoA [peroxisome] | several | 2.3.1.16 | RHTO_02848 | -
r_2294_EXP_3: acetyl-CoA C-acyltransferase (cis-dodec-3-enoyl-CoA) | 0.824099 prot_M7XHL1 [cytoplasm] + CoA [peroxisome] + 3-oxo-cis-tetradec-5-enoyl-CoA [peroxisome] => acetyl-CoA [peroxisome] + cis-dodec-3-enoyl-CoA [peroxisome] | several | 2.3.1.16 | RHTO_07118 | -
y300048: 3-methylcrotonyl-CoA carboxylase | 3-methylcrotonyl-CoA [mitochondrion] + 5.66076 prot_M7WMD7 [cytoplasm] + ATP [mitochondrion] + bicarbonate [mitochondrion] => 3-methylglutaconyl-CoA [mitochondrion] + ADP [mitochondrion] + phosphate [mitochondrion] | several | 6.4.1.4 | RHTO_01732 | 1099, 051946
r_0506: glycine-cleavage complex (lipoylprotein) | 0.0162134 prot_M7WR40 [cytoplasm] + 0.0361142 prot_M7X0P4 [cytoplasm] + 0.00540941 prot_M7X413 [cytoplasm] + 0.0141185 prot_M7XCY6 [cytoplasm] + H+ [mitochondrion] + L-glycine [mitochondrion] + lipoylprotein [mitochondrion] => CO2 [mitochondrion] + S(8)-aminomethyldihydrolipoylprotein [mitochondrion] | several | 1.4.4.2, 1.8.1.4, 2.1.2.10 | RHTO_02808 and RHTO_01709 and RHTO_07893 and RHTO_06925 | -
r_0507: glycine-cleavage complex (lipoylprotein) | 0.0162134 prot_M7WR40 [cytoplasm] + 0.0361142 prot_M7X0P4 [cytoplasm] + 0.00540941 prot_M7X413 [cytoplasm] + 0.0141185 prot_M7XCY6 [cytoplasm] + S(8)-aminomethyldihydrolipoylprotein [mitochondrion] + THF [mitochondrion] => 5,10-methylenetetrahydrofolate [mitochondrion] + ammonium [mitochondrion] + dihydrolipoylprotein [mitochondrion] | several | 1.4.4.2, 1.8.1.4, 2.1.2.10 | RHTO_02808 and RHTO_01709 and RHTO_07893 and RHTO_06925 | -
r_0508: glycine-cleavage complex (lipoylprotein) | 0.0162134 prot_M7WR40 [cytoplasm] + 0.0361142 prot_M7X0P4 [cytoplasm] + 0.00540941 prot_M7X413 [cytoplasm] + 0.0141185 prot_M7XCY6 [cytoplasm] + dihydrolipoylprotein [mitochondrion] + NAD [mitochondrion] => H+ [mitochondrion] + lipoylprotein [mitochondrion] + NADH [mitochondrion] | several | 1.4.4.2, 1.8.1.4, 2.1.2.10 | RHTO_02808 and RHTO_01709 and RHTO_07893 and RHTO_06925 | -
r_4298: (S)-Methylmalonate semialdehyde:NAD+ oxidoreductase | H2O + NAD + (S)-Methylmalonate semialdehyde => 2 H+ + NADH + Methylmalonate | cytoplasm | 1.2.1.3 | RHTO0S_21e01882g | -
r_4298_REV: (S)-Methylmalonate semialdehyde:NAD+ oxidoreductase (reversible) | 2 H+ + NADH + Methylmalonate => H2O + NAD + (S)-Methylmalonate semialdehyde | cytoplasm | 1.2.1.3 | RHTO0S_21e01882g | -